Metabolic pathways - Mycolicibacterium fluoranthenivorans (part 2 of 4)
KEGG pathway mflu01100
Organism: Mycolicibacterium fluoranthenivorans (Prokaryotes > Bacteria > Actinomycetota > Mycolicibacterium)
Genes are placed on KEGG's reference pathway by orthology. The organism may not use every step.
Only part of this genome's gene assignments is listed here.

Glycogen biosynthesis, glucose-1P => glycogen/starch (module M00854, complete in this genome)
5. Amylose <=> Starch (R02110, EC 2.4.1.18). Catalysed by 1,4-alpha-glucan branching enzyme: glgB (HZU40_27620).

GDP-Man biosynthesis, Fru-6P => GDP-Man (module M01000, complete in this genome)
1. D-Fructose 6-phosphate <=> D-Mannose 6-phosphate. D-Mannose 6-phosphate <=> D-Fructose 6-phosphate (R00772, EC 5.3.1.8). Catalysed by mannose-6-phosphate isomerase: manA (HZU40_12810).
2. D-Mannose 6-phosphate <=> D-Mannose 1-phosphate (R01818, EC 5.4.2.8). Catalysed by phosphomannomutase: HZU40_12800.
3. D-Mannose 1-phosphate <=> GDP-mannose. GTP + D-Mannose 1-phosphate <=> Diphosphate + GDP-mannose (R00885, EC 2.7.7.13). Catalysed by mannose-1-phosphate guanylyltransferase: HZU40_12765.

CMP-KDO biosynthesis, ribulose-5P => CMP-KDO (module M00063, complete in this genome)
1. D-Ribulose 5-phosphate <=> D-Arabinose 5-phosphate. Reaction R01530.
2. D-Arabinose 5-phosphate <=> 3-Deoxy-D-manno-octulosonate 8-phosphate. 3-Deoxy-D-manno-octulosonate 8-phosphate + Orthophosphate <=> Phosphoenolpyruvate + D-Arabinose 5-phosphate + H2O (R03254, EC 2.5.1.55). Catalysed by 2-dehydro-3-deoxyphosphooctonate aldolase (KDO 8-P synthase): kdsA (HZU40_05710).
3. 3-Deoxy-D-manno-octulosonate 8-phosphate <=> 3-Deoxy-D-manno-octulosonate. Reaction R03350.
4. 3-Deoxy-D-manno-octulosonate <=> CMP-3-deoxy-D-manno-octulosonate. CTP + 3-Deoxy-D-manno-octulosonate <=> Diphosphate + CMP-3-deoxy-D-manno-octulosonate (R03351, EC 2.7.7.38). Catalysed by 3-deoxy-manno-octulosonate cytidylyltransferase (CMP-KDO synthetase): kdsB (HZU40_05700).

Assimilatory sulfate reduction, sulfate => H2S (module M00176, complete in this genome)
1. Sulfate <=> Adenylyl sulfate. ATP + Sulfate <=> Diphosphate + Adenylyl sulfate (R00529, EC 2.7.7.4). Catalysed by bifunctional enzyme CysN/CysC: cysC (HZU40_07305), cysN (HZU40_27985); sulfate adenylyltransferase subunit 2: HZU40_07310.
2. Adenylyl sulfate <=> 3'-Phosphoadenylyl sulfate. ATP + Adenylyl sulfate <=> ADP + 3'-Phosphoadenylyl sulfate (R00509, EC 2.7.1.25). Catalysed by bifunctional enzyme CysN/CysC: cysC, cysN.
3. 3'-Phosphoadenylyl sulfate <=> Sulfite. Reaction R02021.
4. Sulfite <=> Hydrogen sulfide. Reaction R00858 or R00859.

Phosphate acetyltransferase-acetate kinase pathway, acetyl-CoA => acetate (module M00579, complete in this genome)
1. Acetyl-CoA <=> Acetyl phosphate. Acetyl-CoA + Orthophosphate <=> CoA + Acetyl phosphate (R00230, EC 2.3.1.8). Catalysed by phosphate acetyltransferase: pta (HZU40_08260).
2. Acetyl phosphate <=> Acetate. ATP + Acetate <=> ADP + Acetyl phosphate (R00315, EC 2.7.2.1). Catalysed by acetate kinase: HZU40_08265.

Pentose phosphate pathway (Pentose phosphate cycle) (module M00004, partly present)
1. beta-D-Glucose 6-phosphate <=> D-Glucono-1,5-lactone 6-phosphate. Reaction R02736 or R10907.
2. D-Glucono-1,5-lactone 6-phosphate <=> 6-Phospho-D-gluconate. D-Glucono-1,5-lactone 6-phosphate + H2O <=> 6-Phospho-D-gluconate (R02035, EC 3.1.1.31). Catalysed by 6-phosphogluconolactonase: pgl (HZU40_18605).
3. 6-Phospho-D-gluconate <=> D-Ribulose 5-phosphate. 6-Phospho-D-gluconate + NADP+ <=> D-Ribulose 5-phosphate + CO2 + NADPH + H+ (R01528, EC 1.1.1.44). Catalysed by 6-phosphogluconate dehydrogenase: gnd (HZU40_03395), gndA (HZU40_21410). Alternatively: 6-Phospho-D-gluconate + NAD+ <=> D-Ribulose 5-phosphate + CO2 + NADH + H+ (R10221, EC 1.1.1.343). Catalysed by 6-phosphogluconate dehydrogenase: gnd, gndA.
4. D-Ribulose 5-phosphate <=> D-Xylulose 5-phosphate (R01529, EC 5.1.3.1). Catalysed by ribulose-phosphate 3-epimerase: rpe (HZU40_06480), rpe (HZU40_18460).
5. From the product of step 3: D-Ribulose 5-phosphate <=> D-Ribose 5-phosphate. Reaction R01056.
6. D-Ribose 5-phosphate + D-Xylulose 5-phosphate <=> Sedoheptulose 7-phosphate + D-Glyceraldehyde 3-phosphate. Reaction R01641.
7. Sedoheptulose 7-phosphate + D-Glyceraldehyde 3-phosphate <=> D-Erythrose 4-phosphate + D-Fructose 6-phosphate (R08575, EC 2.2.1.2). Catalysed by transaldolase: tal (HZU40_18620).
8. D-Erythrose 4-phosphate + D-Xylulose 5-phosphate <=> D-Fructose 6-phosphate + D-Glyceraldehyde 3-phosphate. Reaction R01067.
9. D-Fructose 6-phosphate <=> alpha-D-Glucose 6-phosphate. alpha-D-Glucose 6-phosphate <=> D-Fructose 6-phosphate (R13199, EC 5.3.1.9). Catalysed by glucose-6-phosphate isomerase: pgi (HZU40_30535).
10. alpha-D-Glucose 6-phosphate <=> beta-D-Glucose 6-phosphate (R02739, EC 5.3.1.9). Catalysed by glucose-6-phosphate isomerase: pgi.

Siroheme biosynthesis, glutamyl-tRNA => siroheme (module M00846, partly present)
1. L-Glutamyl-tRNA(Glu) <=> (S)-4-Amino-5-oxopentanoate. Reaction R04109.
2. (S)-4-Amino-5-oxopentanoate <=> 5-Aminolevulinate. 5-Aminolevulinate <=> (S)-4-Amino-5-oxopentanoate (R02272, EC 5.4.3.8). Catalysed by glutamate-1-semialdehyde 2,1-aminomutase: hemL (HZU40_09080).
3. 5-Aminolevulinate <=> Porphobilinogen. 2 5-Aminolevulinate <=> Porphobilinogen + 2 H2O (R00036, EC 4.2.1.24). Catalysed by porphobilinogen synthase: hemB (HZU40_08995).
4. Porphobilinogen <=> Hydroxymethylbilane. 4 Porphobilinogen + H2O <=> Hydroxymethylbilane + 4 Ammonia (R00084, EC 2.5.1.61). Catalysed by hydroxymethylbilane synthase: hemC (HZU40_08985).
5. Hydroxymethylbilane <=> Uroporphyrinogen III. Reaction R03165.
6. Uroporphyrinogen III <=> Precorrin 2. 2 S-Adenosyl-L-methionine + Uroporphyrinogen III <=> 2 S-Adenosyl-L-homocysteine + Precorrin 2 (R03194, EC 2.1.1.107). Catalysed by uroporphyrin-III C-methyltransferase / precorrin-2 dehydrogenase / sirohydrochlorin ferrochelatase: cobA (HZU40_10665), cobA (HZU40_16310).
7. Precorrin 2 <=> Sirohydrochlorin. Precorrin 2 + NAD+ <=> Sirohydrochlorin + NADH + H+ (R03947, EC 1.3.1.76). Catalysed by uroporphyrin-III C-methyltransferase / precorrin-2 dehydrogenase / sirohydrochlorin ferrochelatase: cobA.
8. Sirohydrochlorin <=> Siroheme. Siroheme + 2 H+ <=> Fe2+ + Sirohydrochlorin (R02864, EC 4.99.1.4). Catalysed by uroporphyrin-III C-methyltransferase / precorrin-2 dehydrogenase / sirohydrochlorin ferrochelatase: cobA.

Heme biosynthesis, plants and bacteria, glutamate => heme (module M00121, partly present)
1. L-Glutamate <=> L-Glutamyl-tRNA(Glu). tRNA(Glu) + L-Glutamate + ATP <=> L-Glutamyl-tRNA(Glu) + Diphosphate + AMP (R05578, EC 6.1.1.17). Catalysed by glutamyl-tRNA synthetase: gluQRS (HZU40_01390), HZU40_15460.
2. L-Glutamyl-tRNA(Glu) <=> (S)-4-Amino-5-oxopentanoate. Reaction R04109.
3. (S)-4-Amino-5-oxopentanoate <=> 5-Aminolevulinate. Reaction R02272 (hemL), as in step 2 of module M00846.
4. 5-Aminolevulinate <=> Porphobilinogen. Reaction R00036 (hemB), as in step 3 of module M00846.
5. Porphobilinogen <=> Hydroxymethylbilane. Reaction R00084 (hemC), as in step 4 of module M00846.
6. Hydroxymethylbilane <=> Uroporphyrinogen III. Reaction R03165.
7. Uroporphyrinogen III <=> Coproporphyrinogen III. Uroporphyrinogen III <=> Coproporphyrinogen III + 4 CO2 (R03197, EC 4.1.1.37). Catalysed by uroporphyrinogen decarboxylase: hemE (HZU40_17090).
8. Coproporphyrinogen III <=> Protoporphyrinogen IX. Reaction R03220 or R06895.
9. Protoporphyrinogen IX <=> Protoporphyrin. Reaction R03222 or R09489 or R12605.
10. Protoporphyrin <=> Heme. Reaction R00310.

Trehalose biosynthesis, D-glucose-1P => trehalose (module M00565, partly present)
1. D-Glucose 1-phosphate <=> ADP-glucose. Reaction R00948 (glgC), as in step 3 of module M00854.
2. ADP-glucose <=> Amylose. Reaction R02421.
3. Amylose <=> Starch. Reaction R02110 (glgB), as in step 5 of module M00854.
4. Starch <=> Maltodextrin. Starch + n H2O <=> (n+1) Maltodextrin (R11261, EC 3.2.1.68). Catalysed by isoamylase: glgX (HZU40_06810), glgX (HZU40_19015).
5. Maltodextrin <=> 1-alpha-D-[(1->4)-alpha-D-Glucosyl](n-1)-alpha-D-glucopyranoside (R01824, EC 5.4.99.15). Catalysed by (1->4)-alpha-D-glucan 1-alpha-D-glucosylmutase: treY (HZU40_19010).
6. 1-alpha-D-[(1->4)-alpha-D-Glucosyl](n-1)-alpha-D-glucopyranoside <=> alpha,alpha-Trehalose. 1-alpha-D-[(1->4)-alpha-D-Glucosyl](n-1)-alpha-D-glucopyranoside + H2O <=> alpha,alpha-Trehalose + Maltodextrin (R11256, EC 3.2.1.141). Catalysed by maltooligosyltrehalose trehalohydrolase: treZ (HZU40_19005).

Pyrimidine ribonucleotide biosynthesis, UMP => UDP/UTP,CDP/CTP (module M00052, partly present)
1. UMP <=> UDP. Reaction R00158.
2. UDP <=> UTP. ATP + UDP <=> ADP + UTP (R00156, EC 2.7.4.6). Catalysed by nucleoside-diphosphate kinase: ndk.
3. UTP <=> CTP. ATP + UTP + Ammonia <=> ADP + Orthophosphate + CTP (R00571, EC 6.3.4.2). Catalysed by CTP synthase: HZU40_22640. Alternatively: ATP + UTP + L-Glutamine + H2O <=> ADP + Orthophosphate + CTP + L-Glutamate (R00573, EC 6.3.4.2). Catalysed by CTP synthase: HZU40_22640.
4. CTP <=> CDP. ATP + CDP <=> ADP + CTP (R00570, EC 2.7.4.6). Catalysed by nucleoside-diphosphate kinase: ndk.

F420 biosynthesis, archaea (module M00378, partly present)
1. 5-Amino-6-(1-D-ribitylamino)uracil <=> 5-Amino-5-(4-hydroxybenzyl)-6-(D-ribitylimino)-5,6-dihydrouracil. 5-Amino-6-(1-D-ribitylamino)uracil + L-Tyrosine + S-Adenosyl-L-methionine <=> 5-Amino-5-(4-hydroxybenzyl)-6-(D-ribitylimino)-5,6-dihydrouracil + Iminoglycine + L-Methionine + 5'-Deoxyadenosine (R12161, EC 2.5.1.147). Catalysed by FO synthase: HZU40_28685.
2. 5-Amino-5-(4-hydroxybenzyl)-6-(D-ribitylimino)-5,6-dihydrouracil <=> 7,8-Didemethyl-8-hydroxy-5-deazariboflavin. 5-Amino-5-(4-hydroxybenzyl)-6-(D-ribitylimino)-5,6-dihydrouracil + S-Adenosyl-L-methionine <=> 7,8-Didemethyl-8-hydroxy-5-deazariboflavin + Ammonia + L-Methionine + 5'-Deoxyadenosine (R12162, EC 4.3.1.32). Catalysed by FO synthase: HZU40_28685.
3. New starting compound: (2S)-2-Phospholactate <=> (2S)-Lactyl-2-diphospho-5'-guanosine. (2S)-2-Phospholactate + GTP <=> (2S)-Lactyl-2-diphospho-5'-guanosine + Diphosphate (R09397, EC 2.7.7.68). Catalysed by 2-phospho-L-lactate/phosphoenolpyruvate guanylyltransferase: cofC (HZU40_15515).
4. (2S)-Lactyl-2-diphospho-5'-guanosine + 7,8-Didemethyl-8-hydroxy-5-deazariboflavin <=> Coenzyme F420-0. 7,8-Didemethyl-8-hydroxy-5-deazariboflavin + (2S)-Lactyl-2-diphospho-5'-guanosine <=> Coenzyme F420-0 + GMP (R09398, EC 2.7.8.28). Catalysed by LPPG:FO 2-phospho-L-lactate transferase: HZU40_12780.
5. Coenzyme F420-0 <=> Coenzyme F420-1. Reaction R09399.
6. Coenzyme F420-1 <=> Coenzyme F420. Reaction R09400.

Ergothioneine biosynthesis, bacteria, histidine => ergothioneine (module M01062, partly present)
1. L-Glutamate + L-Cysteine <=> gamma-L-Glutamyl-L-cysteine. ATP + L-Glutamate + L-Cysteine <=> ADP + Orthophosphate + gamma-L-Glutamyl-L-cysteine (R00894, EC 6.3.2.2). Catalysed by glutamate---cysteine ligase: egtA (HZU40_01080).
2. New starting compound: L-Histidine <=> Hercynine. L-Histidine + 3 S-Adenosyl-L-methionine + H+ <=> Hercynine + 3 S-Adenosyl-L-homocysteine (R01169, EC 2.1.1.44). Catalysed by L-histidine Nalpha-methyltransferase: egtD (HZU40_01065).
3. gamma-L-Glutamyl-L-cysteine + Hercynine <=> gamma-L-Glutamyl-S-(hercyn-2-yl)-L-cysteine S-oxide. Reaction R11013.
4. gamma-L-Glutamyl-S-(hercyn-2-yl)-L-cysteine S-oxide <=> S-(Hercyn-2-yl)-L-cysteine S-oxide. gamma-L-Glutamyl-S-(hercyn-2-yl)-L-cysteine S-oxide + H2O <=> S-(Hercyn-2-yl)-L-cysteine S-oxide + L-Glutamate (R11021, EC 3.5.1.118). Catalysed by gamma-glutamyl hercynylcysteine S-oxide hydrolase: egtC (HZU40_01070).
5. S-(Hercyn-2-yl)-L-cysteine S-oxide <=> Ergothioneine. S-(Hercyn-2-yl)-L-cysteine S-oxide + Reduced acceptor <=> Ergothioneine + Pyruvate + Ammonia + Acceptor (R11023, EC 4.4.1.36). Catalysed by hercynylcysteine S-oxide lyase: egtE (HZU40_01060).

Propanoyl-CoA metabolism, propanoyl-CoA => succinyl-CoA (module M00741, partly present)
1. Propanoyl-CoA <=> (S)-Methylmalonyl-CoA. ATP + Propanoyl-CoA + HCO3- <=> ADP + Orthophosphate + (S)-Methylmalonyl-CoA (R01859, EC 6.4.1.3). Catalysed by propionyl-CoA/long-chain acyl-CoA carboxylase carboxyl transferase subunit: HZU40_12640.
2. (S)-Methylmalonyl-CoA <=> (R)-Methylmalonyl-CoA. (R)-Methylmalonyl-CoA <=> (S)-Methylmalonyl-CoA (R02765, EC 5.1.99.1). Catalysed by methylmalonyl-CoA/ethylmalonyl-CoA epimerase: mce (HZU40_27640).
3. (R)-Methylmalonyl-CoA <=> Succinyl-CoA (R00833, EC 5.4.99.2). Catalysed by methylmalonyl-CoA mutase: mutA (HZU40_18825), scpA (HZU40_18830).

GABA biosynthesis, eukaryotes, putrescine => GABA (module M00135, partly present)
1. Putrescine <=> N-Acetylputrescine. Reaction R01156.
2. N-Acetylputrescine <=> N4-Acetylaminobutanal. N-Acetylputrescine + H2O + Oxygen <=> N4-Acetylaminobutanal + Ammonia + Hydrogen peroxide (R04025, EC 1.4.3.4). Catalysed by monoamine oxidase: HZU40_13660.
3. N4-Acetylaminobutanal <=> 4-Acetamidobutanoate. N4-Acetylaminobutanal + NAD+ + H2O <=> 4-Acetamidobutanoate + NADH + H+ (R05050, EC 1.2.1.3). Catalysed by aldehyde dehydrogenase (NAD+): HZU40_03070, HZU40_07505.
4. 4-Acetamidobutanoate <=> 4-Aminobutanoate. Reaction R01987.

Further reactions
* Acetoacetyl-[acp] <=> (3R)-3-Hydroxybutanoyl-[acyl-carrier protein]. (3R)-3-Hydroxybutanoyl-[acyl-carrier protein] + NADP+ <=> Acetoacetyl-[acp] + NADPH + H+ (R04533, EC 1.1.1.100). Catalysed by 3-oxoacyl-[acyl-carrier protein] reductase: fabG (HZU40_05245), HZU40_14320, HZU40_32495.
* 3-Oxohexanoyl-[acp] <=> (3R)-3-Hydroxyhexanoyl-[acyl-carrier protein]. (3R)-3-Hydroxyhexanoyl-[acyl-carrier protein] + NADP+ <=> 3-Oxohexanoyl-[acp] + NADPH + H+ (R04953, EC 1.1.1.100). Catalysed by 3-oxoacyl-[acyl-carrier protein] reductase: fabG, HZU40_14320, HZU40_32495.
* 3-Oxooctanoyl-[acp] <=> (3R)-3-Hydroxyoctanoyl-[acyl-carrier protein]. (3R)-3-Hydroxyoctanoyl-[acyl-carrier protein] + NADP+ <=> 3-Oxooctanoyl-[acp] + NADPH + H+ (R04536, EC 1.1.1.100). Catalysed by 3-oxoacyl-[acyl-carrier protein] reductase: fabG, HZU40_14320, HZU40_32495.
* 3-Oxodecanoyl-[acp] <=> (3R)-3-Hydroxydecanoyl-[acyl-carrier protein]. (3R)-3-Hydroxydecanoyl-[acyl-carrier protein] + NADP+ <=> 3-Oxodecanoyl-[acp] + NADPH (R04534, EC 1.1.1.100). Catalysed by 3-oxoacyl-[acyl-carrier protein] reductase: fabG, HZU40_14320, HZU40_32495.
* 3-Oxododecanoyl-[acp] <=> (3R)-3-Hydroxydodecanoyl-[acyl-carrier protein]. (3R)-3-Hydroxydodecanoyl-[acyl-carrier protein] + NADP+ <=> 3-Oxododecanoyl-[acp] + NADPH + H+ (R04964, EC 1.1.1.100). Catalysed by 3-oxoacyl-[acyl-carrier protein] reductase: fabG, HZU40_14320, HZU40_32495.
* 3-Oxotetradecanoyl-[acp] <=> (3R)-3-Hydroxytetradecanoyl-[acyl-carrier protein]. (3R)-3-Hydroxytetradecanoyl-[acyl-carrier protein] + NADP+ <=> 3-Oxotetradecanoyl-[acp] + NADPH + H+ (R04566, EC 1.1.1.100). Catalysed by 3-oxoacyl-[acyl-carrier protein] reductase: fabG, HZU40_14320, HZU40_32495.
* 3-Oxohexadecanoyl-[acp] <=> (3R)-3-Hydroxypalmitoyl-[acyl-carrier protein]. (3R)-3-Hydroxypalmitoyl-[acyl-carrier protein] + NADP+ <=> 3-Oxohexadecanoyl-[acp] + NADPH + H+ (R04543, EC 1.1.1.100). Catalysed by 3-oxoacyl-[acyl-carrier protein] reductase: fabG, HZU40_14320, HZU40_32495.
* 3-Hydroxypropionyl-CoA <=> Propenoyl-CoA. 3-Hydroxypropionyl-CoA <=> Propenoyl-CoA + H2O (R03045, EC 4.2.1.116, 4.2.1.17). Catalysed by enoyl-CoA hydratase: HZU40_26455, HZU40_29430; 3-hydroxyacyl-CoA dehydrogenase / enoyl-CoA hydratase / 3-hydroxybutyryl-CoA epimerase: HZU40_31710; 3-hydroxypropionyl-coenzyme A dehydratase: HZU40_02610.
* Propenoyl-CoA <=> Propanoyl-CoA. Propanoyl-CoA + NADP+ <=> Propenoyl-CoA + NADPH + H+ (R00919, EC 1.3.1.-). Catalysed by acrylyl-CoA reductase (NADPH): HZU40_02635.
* Long-chain acyl-[acyl-carrier protein] + Malonyl-[acyl-carrier protein] => Long-chain 3-oxoacyl-[acyl-carrier protein]. Long-chain acyl-[acyl-carrier protein] + Malonyl-[acyl-carrier protein] <=> Long-chain 3-oxoacyl-[acyl-carrier protein] + CO2 + Acyl-carrier protein (R13258, EC 2.3.1.293). Catalysed by meromycolic acid 3-oxoacyl-[acyl-carrier protein] synthase I: HZU40_24645.
* Long-chain (3R)-3-hydroxyacyl-[acyl-carrier protein] => Long-chain trans-2-enoyl-[acyl-carrier protein]. Long-chain (3R)-3-hydroxyacyl-[acyl-carrier protein] <=> Long-chain trans-2-enoyl-[acyl-carrier protein] + H2O (R13260, EC 4.2.1.-). Catalysed by meromycolic acid (3R)-3-hydroxyacyl-[acyl-carrier protein] dehydratase HadA: hadA (HZU40_09745); meromycolic acid (3R)-3-hydroxyacyl-[acyl-carrier protein] dehydratase HadB: hadB (HZU40_09750); meromycolic acid (3R)-3-hydroxyacyl-[acyl-carrier protein] dehydratase HadAB: HZU40_04020.
* Long-chain trans-2-enoyl-[acyl-carrier protein] => Long-chain acyl-[acyl-carrier protein]. Long-chain acyl-[acyl-carrier protein] + NAD+ <=> Long-chain trans-2-enoyl-[acyl-carrier protein] + NADH + H+ (R13261, EC 1.3.1.118). Catalysed by meromycolic acid enoyl-[acyl-carrier protein] reductase: fabI (HZU40_18790).
* Very-long-chain acyl-[acyl-carrier protein] + Malonyl-[acyl-carrier protein] => Very-long-chain 3-oxoacyl-[acyl-carrier protein]. Very-long-chain acyl-[acyl-carrier protein] + Malonyl-[acyl-carrier protein] <=> Very-long-chain 3-oxoacyl-[acyl-carrier protein] + CO2 + Acyl-carrier protein (R13262, EC 2.3.1.293). Catalysed by meromycolic acid 3-oxoacyl-[acyl-carrier protein] synthase I: HZU40_24645.
* Very-long-chain (3R)-3-hydroxyacyl-[acyl-carrier protein] => Very-long-chain trans-2-enoyl-[acyl-carrier protein]. Very-long-chain (3R)-3-hydroxyacyl-[acyl-carrier protein] <=> Very-long-chain trans-2-enoyl-[acyl-carrier protein] + H2O (R13264, EC 4.2.1.-). Catalysed by meromycolic acid (3R)-3-hydroxyacyl-[acyl-carrier protein] dehydratase HadA: hadA; meromycolic acid (3R)-3-hydroxyacyl-[acyl-carrier protein] dehydratase HadB: hadB; meromycolic acid (3R)-3-hydroxyacyl-[acyl-carrier protein] dehydratase HadAB: HZU40_04020.
* Very-long-chain trans-2-enoyl-[acyl-carrier protein] => Very-long-chain acyl-[acyl-carrier protein]. Very-long-chain acyl-[acyl-carrier protein] + NAD+ <=> Very-long-chain trans-2-enoyl-[acyl-carrier protein] + NADH + H+ (R13265, EC 1.3.1.118). Catalysed by meromycolic acid enoyl-[acyl-carrier protein] reductase: fabI.
* Ultra-long-chain mono-unsaturated acyl-[acyl-carrier protein] + Malonyl-[acyl-carrier protein] <=> Ultra-long-chain mono-unsaturated 3-oxo-fatty acyl-[acyl-carrier protein]. Ultra-long-chain mono-unsaturated acyl-[acyl-carrier protein] + Malonyl-[acyl-carrier protein] <=> Ultra-long-chain mono-unsaturated 3-oxo-fatty acyl-[acyl-carrier protein] + CO2 + Acyl-carrier protein (R13266, EC 2.3.1.293). Catalysed by meromycolic acid 3-oxoacyl-[acyl-carrier protein] synthase I: HZU40_24645.
* Ultra-long-chain mono-unsaturated (3R)-3-hydroxyacyl-[acyl-carrier protein] <=> Ultra-long-chain mono-unsaturated trans-2-enoyl-[acyl-carrier protein]. Ultra-long-chain mono-unsaturated (3R)-3-hydroxyacyl-[acyl-carrier protein] <=> Ultra-long-chain mono-unsaturated trans-2-enoyl-[acyl-carrier protein] + H2O (R13268, EC 4.2.1.-). Catalysed by meromycolic acid (3R)-3-hydroxyacyl-[acyl-carrier protein] dehydratase HadA: hadA; meromycolic acid (3R)-3-hydroxyacyl-[acyl-carrier protein] dehydratase HadB: hadB; meromycolic acid (3R)-3-hydroxyacyl-[acyl-carrier protein] dehydratase HadAB: HZU40_04020.
* Ultra-long-chain mono-unsaturated trans-2-enoyl-[acyl-carrier protein] <=> Ultra-long-chain mono-unsaturated acyl-[acyl-carrier protein]. Ultra-long-chain mono-unsaturated acyl-[acyl-carrier protein] + NAD+ <=> Ultra-long-chain mono-unsaturated trans-2-enoyl-[acyl-carrier protein] + NADH + H+ (R13269, EC 1.3.1.118). Catalysed by meromycolic acid enoyl-[acyl-carrier protein] reductase: fabI.
* Ultra-long-chain di-unsaturated (3R)-3-hydroxyacyl-[acyl-carrier protein] <=> Ultra-long-chain di-unsaturated trans-2-enoyl-[acyl-carrier protein]. Ultra-long-chain di-unsaturated (3R)-3-hydroxyacyl-[acyl-carrier protein] <=> Ultra-long-chain di-unsaturated trans-2-enoyl-[acyl-carrier protein] + H2O (R13272, EC 4.2.1.-). Catalysed by meromycolic acid (3R)-3-hydroxyacyl-[acyl-carrier protein] dehydratase HadB: hadB; meromycolic acid (3R)-3-hydroxyacyl-[acyl-carrier protein] dehydratase HadC: hadC (HZU40_09755).
* Ultra-long-chain di-unsaturated trans-2-enoyl-[acyl-carrier protein] <=> Ultra-long-chain di-unsaturated acyl-[acyl-carrier protein]. Ultra-long-chain di-unsaturated acyl-[acyl-carrier protein] + NAD+ <=> Ultra-long-chain di-unsaturated trans-2-enoyl-[acyl-carrier protein] + NADH + H+ (R13273, EC 1.3.1.118). Catalysed by meromycolic acid enoyl-[acyl-carrier protein] reductase: fabI.
* 2-Hydroxymuconate semialdehyde <=> 2-Hydroxy-2,4-pentadienoate. 2-Hydroxy-2,4-pentadienoate + Formate <=> 2-Hydroxymuconate semialdehyde + H2O (R02604, EC 3.7.1.9). Catalysed by 2-hydroxymuconate-semialdehyde hydrolase: HZU40_02650.
* 2-Hydroxy-5-methyl-cis,cis-muconic semialdehyde <=> 2-Hydroxy-cis-hex-2,4-dienoate. 2-Hydroxy-5-methyl-cis,cis-muconic semialdehyde + H2O <=> Formate + 2-Hydroxy-cis-hex-2,4-dienoate (R05865, EC 3.7.1.9). Catalysed by 2-hydroxymuconate-semialdehyde hydrolase: HZU40_02650.
* 3-Oxo-OPC8-CoA <=> OPC6-CoA. OPC6-CoA + Acetyl-CoA <=> CoA + 3-Oxo-OPC8-CoA (R07891, EC 2.3.1.16). Catalysed by acetyl-CoA acyltransferase: HZU40_02885.
* 3-Oxo-OPC6-CoA <=> OPC4-CoA. OPC4-CoA + Acetyl-CoA <=> CoA + 3-Oxo-OPC6-CoA (R07895, EC 2.3.1.16). Catalysed by acetyl-CoA acyltransferase: HZU40_02885.
* 3-Oxo-OPC4-CoA <=> (+)-7-Isojasmonic acid CoA. (+)-7-Isojasmonic acid CoA + Acetyl-CoA <=> CoA + 3-Oxo-OPC4-CoA (R07899, EC 2.3.1.16). Catalysed by acetyl-CoA acyltransferase: HZU40_02885.
* Phosphoenolpyruvate <=> Oxaloacetate. Orthophosphate + Oxaloacetate <=> H2O + Phosphoenolpyruvate + CO2 (R00345, EC 4.1.1.31). Catalysed by phosphoenolpyruvate carboxylase: ppc (HZU40_18600).
* (2S)-Ethylmalonyl-CoA <=> (2R)-Ethylmalonyl-CoA (R09979, EC 5.1.99.1). Catalysed by methylmalonyl-CoA/ethylmalonyl-CoA epimerase: mce.
* 2-Oxoglutarate <=> L-Glutamate. L-Glutamate + NADP+ + H2O <=> 2-Oxoglutarate + Ammonia + NADPH + H+ (R00248, EC 1.4.1.13). Catalysed by glutamate synthase (NADPH) large chain: gltB (HZU40_02115), gltB (HZU40_23900).
* D-Erythrose 4-phosphate + Glycerone phosphate <=> Sedoheptulose 1,7-bisphosphate. Sedoheptulose 1,7-bisphosphate <=> Glycerone phosphate + D-Erythrose 4-phosphate (R01829, EC 4.1.2.13). Catalysed by fructose-bisphosphate aldolase, class II: fbaA.
* GTP <=> Formamidopyrimidine nucleoside triphosphate. GTP + H2O <=> Formamidopyrimidine nucleoside triphosphate (R00428, EC 3.5.4.16). Catalysed by GTP cyclohydrolase IA: folE (HZU40_33350).
* Formamidopyrimidine nucleoside triphosphate <=> 2,5-Diaminopyrimidine nucleoside triphosphate. Formamidopyrimidine nucleoside triphosphate + H2O <=> 2,5-Diaminopyrimidine nucleoside triphosphate + Formate (R05046, EC 3.5.4.16). Catalysed by GTP cyclohydrolase IA: folE.
* 2,5-Diaminopyrimidine nucleoside triphosphate <=> 2,5-Diamino-6-(5'-triphosphoryl-3',4'-trihydroxy-2'-oxopentyl)-amino-4-oxopyrimidine (R05048, EC 3.5.4.16). Catalysed by GTP cyclohydrolase IA: folE.
* 2,5-Diamino-6-(5'-triphosphoryl-3',4'-trihydroxy-2'-oxopentyl)-amino-4-oxopyrimidine <=> 7,8-Dihydroneopterin 3'-triphosphate. 7,8-Dihydroneopterin 3'-triphosphate + H2O <=> 2,5-Diamino-6-(5'-triphosphoryl-3',4'-trihydroxy-2'-oxopentyl)-amino-4-oxopyrimidine (R04639, EC 3.5.4.16). Catalysed by GTP cyclohydrolase IA: folE.
* 7,8-Dihydroneopterin <=> 6-(Hydroxymethyl)-7,8-dihydropterin. 7,8-Dihydroneopterin <=> Glycolaldehyde + 6-(Hydroxymethyl)-7,8-dihydropterin (R03504, EC 4.1.2.25). Catalysed by 7,8-dihydroneopterin aldolase/epimerase/oxygenase: folB (HZU40_33340).
* 6-(Hydroxymethyl)-7,8-dihydropterin <=> 6-Hydroxymethyl-7,8-dihydropterin diphosphate. ATP + 6-(Hydroxymethyl)-7,8-dihydropterin <=> AMP + 6-Hydroxymethyl-7,8-dihydropterin diphosphate (R03503, EC 2.7.6.3). Catalysed by 2-amino-4-hydroxy-6-hydroxymethyldihydropteridine diphosphokinase: folK (HZU40_33335).
* 6-(Hydroxymethyl)-7,8-dihydropterin <=> Dihydropteroate. 6-(Hydroxymethyl)-7,8-dihydropterin + 4-Aminobenzoate <=> Dihydropteroate + H2O (R03066, EC 2.5.1.15). Catalysed by dihydropteroate synthase: folP (HZU40_33345).
* 6-Hydroxymethyl-7,8-dihydropterin diphosphate <=> Dihydropteroate. 6-Hydroxymethyl-7,8-dihydropterin diphosphate + 4-Aminobenzoate <=> Diphosphate + Dihydropteroate (R03067, EC 2.5.1.15). Catalysed by dihydropteroate synthase: folP.
* Cobalt-precorrin 4 <=> Cobalt-precorrin 5A. Cobalt-precorrin 4 + S-Adenosyl-L-methionine <=> Cobalt-precorrin 5A + S-Adenosyl-L-homocysteine (R05810, EC 2.1.1.271). Catalysed by precorrin-4/cobalt-precorrin-4 C11-methyltransferase: cobM (HZU40_19635).
* Cobalt-dihydro-precorrin 6 <=> Cobalt-precorrin 7. Cobalt-dihydro-precorrin 6 + S-Adenosyl-L-methionine <=> Cobalt-precorrin 7 + S-Adenosyl-L-homocysteine + CO2 (R07774, EC 2.1.1.196). Catalysed by precorrin-6B C5,15-methyltransferase / cobalt-precorrin-6B C5,C15-methyltransferase: cbiE (HZU40_19630).
* Cobalt-precorrin 7 <=> Cobalt-precorrin 8. Cobalt-precorrin 7 + S-Adenosyl-L-methionine <=> Cobalt-precorrin 8 + S-Adenosyl-L-homocysteine (R07775, EC 2.1.1.289). Catalysed by precorrin-6B C5,15-methyltransferase / cobalt-precorrin-6B C5,C15-methyltransferase: cbiE.
* Cobalt-precorrin 8 <=> Cobyrinate (R05814, EC 5.4.99.60). Catalysed by precorrin-8X/cobalt-precorrin-8 methylmutase: HZU40_19700.
* 5-Phosphoribosylamine <=> 5'-Phosphoribosylglycinamide. ATP + 5-Phosphoribosylamine + Glycine <=> ADP + Orthophosphate + 5'-Phosphoribosylglycinamide (R04144, EC 6.3.4.13). Catalysed by phosphoribosylamine---glycine ligase: purD (HZU40_32230).
* 5'-Phosphoribosyl-N-formylglycinamide <=> 2-(Formamido)-N1-(5'-phosphoribosyl)acetamidine. ATP + 5'-Phosphoribosyl-N-formylglycinamide + L-Glutamine + H2O <=> ADP + Orthophosphate + 2-(Formamido)-N1-(5'-phosphoribosyl)acetamidine + L-Glutamate (R04463, EC 6.3.5.3). Catalysed by phosphoribosylformylglycinamidine synthase subunit PurS: purS (HZU40_32150); phosphoribosylformylglycinamidine synthase subunit PurQ / glutaminase: purQ (HZU40_32145); phosphoribosylformylglycinamidine synthase subunit PurL: purL (HZU40_32115).
* 5-Carboxyamino-1-(5-phospho-D-ribosyl)imidazole <=> 1-(5-Phospho-D-ribosyl)-5-amino-4-imidazolecarboxylate (R07405, EC 5.4.99.18). Catalysed by 5-(carboxyamino)imidazole ribonucleotide mutase: purE (HZU40_12735).
* 1-(5'-Phosphoribosyl)-5-amino-4-imidazolecarboxamide <=> 1-(5'-Phosphoribosyl)-5-formamido-4-imidazolecarboxamide. 10-Formyltetrahydrofolate + 1-(5'-Phosphoribosyl)-5-amino-4-imidazolecarboxamide <=> Tetrahydrofolate + 1-(5'-Phosphoribosyl)-5-formamido-4-imidazolecarboxamide (R04560, EC 2.1.2.3). Catalysed by phosphoribosylaminoimidazolecarboxamide formyltransferase / IMP cyclohydrolase: purH (HZU40_30430).
* 1-(5'-Phosphoribosyl)-5-formamido-4-imidazolecarboxamide <=> IMP. IMP + H2O <=> 1-(5'-Phosphoribosyl)-5-formamido-4-imidazolecarboxamide (R01127, EC 3.5.4.10). Catalysed by phosphoribosylaminoimidazolecarboxamide formyltransferase / IMP cyclohydrolase: purH.
* Dolichyl phosphate D-mannose + [Protein]-L-serine <=> (Man)1 (Ser/Thr)1. Dolichyl phosphate D-mannose + [Protein]-L-serine <=> Dolichyl phosphate + G13027 (R07620, EC 2.4.1.109). Catalysed by dolichyl-phosphate-mannose-protein mannosyltransferase: HZU40_30130.
* 5-Aminopentanoate <=> 5-Oxopentanoate. 5-Aminopentanoate + 2-Oxoglutarate <=> 5-Oxopentanoate + L-Glutamate (R02274, EC 2.6.1.48). Catalysed by 4-aminobutyrate aminotransferase / (S)-3-amino-2-methylpropionate transaminase / 5-aminovalerate transaminase: gabT (HZU40_06120), gabT (HZU40_17920).
* 2-Succinylbenzoate <=> 2-Succinylbenzoyl-CoA. ATP + 2-Succinylbenzoate + CoA <=> AMP + Diphosphate + 2-Succinylbenzoyl-CoA (R04030, EC 6.2.1.26). Catalysed by o-succinylbenzoate---CoA ligase: HZU40_09190.
* Precorrin 3A <=> Precorrin 3B. Precorrin 3A + Oxygen + NADH + H+ <=> Precorrin 3B + NAD+ + H2O (R05217, EC 1.14.13.83). Catalysed by precorrin-3B synthase: cobG (HZU40_19705).
* Precorrin 4 <=> Precorrin 5. S-Adenosyl-L-methionine + Precorrin 4 <=> S-Adenosyl-L-homocysteine + Precorrin 5 (R05181, EC 2.1.1.133). Catalysed by precorrin-4/cobalt-precorrin-4 C11-methyltransferase: cobM.
* Precorrin 6Y <=> Precorrin 8X. 2 S-Adenosyl-L-methionine + Precorrin 6Y <=> 2 S-Adenosyl-L-homocysteine + Precorrin 8X + CO2 (R05149, EC 2.1.1.132). Catalysed by precorrin-6B C5,15-methyltransferase / cobalt-precorrin-6B C5,C15-methyltransferase: cbiE.
* Precorrin 8X <=> Hydrogenobyrinate (R05177, EC 5.4.99.61). Catalysed by precorrin-8X/cobalt-precorrin-8 methylmutase: HZU40_19700.
* Hydrogenobyrinate a,c diamide <=> Cob(II)yrinate a,c diamide. Hydrogenobyrinate a,c diamide + Cobalt ion + ATP + H2O <=> Cob(II)yrinate a,c diamide + Orthophosphate + ADP + H+ (R05227, EC 6.6.1.2). Catalysed by cobaltochelatase CobN: cobN (HZU40_19720).
* Glycolate + Oxygen <=> Glyoxylate + Hydrogen peroxide (R00475, EC 1.1.3.15). Catalysed by glycolate dehydrogenase FAD-linked subunit: HZU40_30650.
* 3-Ketoglutaryl-[acp] methyl ester <=> 3-Hydroxyglutaryl-[acp] methyl ester. 3-Ketoglutaryl-[acp] methyl ester + NADPH + H+ <=> 3-Hydroxyglutaryl-[acp] methyl ester + NADP+ (R10116, EC 1.1.1.100). Catalysed by 3-oxoacyl-[acyl-carrier protein] reductase: fabG, HZU40_14320, HZU40_32495.
* 3-Ketopimeloyl-[acp] methyl ester <=> 3-Hydroxypimeloyl-[acp] methyl ester. 3-Ketopimeloyl-[acp] methyl ester + NADPH + H+ <=> 3-Hydroxypimeloyl-[acp] methyl ester + NADP+ (R10120, EC 1.1.1.100). Catalysed by 3-oxoacyl-[acyl-carrier protein] reductase: fabG, HZU40_14320, HZU40_32495.
* 2,5-Diamino-6-(5-phospho-D-ribosylamino)pyrimidin-4(3H)-one <=> 5-Amino-6-(5'-phosphoribosylamino)uracil. 2,5-Diamino-6-(5-phospho-D-ribosylamino)pyrimidin-4(3H)-one + H2O <=> 5-Amino-6-(5'-phosphoribosylamino)uracil + Ammonia (R03459, EC 3.5.4.26). Catalysed by diaminohydroxyphosphoribosylaminopyrimidine deaminase / 5-amino-6-(5-phosphoribosylamino)uracil reductase: ribD (HZU40_18465).
* 5-Amino-6-(5'-phosphoribosylamino)uracil <=> 5-Amino-6-(5'-phospho-D-ribitylamino)uracil. 5-Amino-6-(5'-phospho-D-ribitylamino)uracil + NADP+ <=> 5-Amino-6-(5'-phosphoribosylamino)uracil + NADPH + H+ (R03458, EC 1.1.1.193). Catalysed by diaminohydroxyphosphoribosylaminopyrimidine deaminase / 5-amino-6-(5-phosphoribosylamino)uracil reductase: ribD.
* Aminoimidazole ribotide <=> 4-Amino-2-methyl-5-(phosphooxymethyl)pyrimidine. Aminoimidazole ribotide + S-Adenosyl-L-methionine <=> 4-Amino-2-methyl-5-(phosphooxymethyl)pyrimidine + 5'-Deoxyadenosine + L-Methionine + Formate + CO (R03472, EC 4.1.99.17). Catalysed by phosphomethylpyrimidine synthase: thiC (HZU40_08405).
* 4-Amino-2-methyl-5-(phosphooxymethyl)pyrimidine <=> 4-Amino-5-hydroxymethyl-2-methylpyrimidine diphosphate. ATP + 4-Amino-2-methyl-5-(phosphooxymethyl)pyrimidine <=> ADP + 4-Amino-5-hydroxymethyl-2-methylpyrimidine diphosphate (R04509, EC 2.7.4.7). Catalysed by hydroxymethylpyrimidine/phosphomethylpyrimidine kinase: thiD (HZU40_08400), thiD (HZU40_20290).
* L-Aspartate 4-semialdehyde <=> (2S,4S)-4-Hydroxy-2,3,4,5-tetrahydrodipicolinate. L-Aspartate 4-semialdehyde + Pyruvate <=> (2S,4S)-4-Hydroxy-2,3,4,5-tetrahydrodipicolinate + H2O (R10147, EC 4.3.3.7). Catalysed by 4-hydroxy-tetrahydrodipicolinate synthase: dapA (HZU40_16585).
* 2,3,4,5-Tetrahydrodipicolinate <=> N-Succinyl-2-L-amino-6-oxoheptanedioate. Succinyl-CoA + 2,3,4,5-Tetrahydrodipicolinate + H2O <=> CoA + N-Succinyl-2-L-amino-6-oxoheptanedioate (R04365, EC 2.3.1.117). Catalysed by 2,3,4,5-tetrahydropyridine-2,6-dicarboxylate N-succinyltransferase: dapD (HZU40_28590).
